Model Exported from COBRA Toolbox (emilpaulitz/PCM): Riboflavin metabolism
Organism: an organism or community that the file does not name
16 reactions and 5 genes.

- NADP+ + FADH2 + 0.447846 prot_standard -> NADPH + FAD; Flavin adenine dinucleotide + H+, proton in the chloroplast. FADH2:NADP+ oxidoreductase (reversible) (EC 1.5.1.30, 1.5.1.45), no gene assigned. Rhea 30151, 30152; KEGG R09520; MetaNetX MNXR192652. Added for modeling purpose. Some way of activating FAD must be present
- H2O, water + FAD; Flavin adenine dinucleotide + 3.06298e-06 prot_G00525 -> Adenosine 5-monophosphate + FMN; Riboflavin-5-phosphate + 2 H+, proton in the chloroplast. FAD nucleotidohydrolase; 3.6.1.18, encoded by ATYo_0_2G40510. KEGG R00160; MetaNetX MNXR198816.
- Adenosine 5-triphosphate + FMN; Riboflavin-5-phosphate + H+, proton + 0.447846 prot_standard -> Diphosphate, Pyrophosphate + FAD; Flavin adenine dinucleotide in the chloroplast. FAD synthase; 2.7.7.2, no gene assigned. KEGG R00161; MetaNetX MNXR198814.
- NADPH + FAD; Flavin adenine dinucleotide + H+, proton + 0.447846 prot_standard -> NADP+ + FADH2 in the chloroplast. FADH2:NADP+ oxidoreductase (EC 1.5.1.30, 1.5.1.45), no gene assigned. Rhea 30151, 30152; KEGG R09520; MetaNetX MNXR192652. Added for modeling purpose. Some way of activating FAD must be present
- 2 Orthophosphate + Formate + H+, proton + 2,5-Diamino-6-(5-phospho-D-ribosylamino)pyrimidin-4(3H)-one + 0.0316596 prot_G01359 -> 4 H2O, water + Guanosine triphosphate in the chloroplast. GTP 7,8-8,9-dihydrolase (diphosphate-forming) (reversible) (EC 3.5.4.25), encoded by ATYo_0_5G62810. Rhea 23704, 23705; KEGG R00425; MetaNetX MNXR198475.
- 4 H2O, water + Guanosine triphosphate + 0.0316596 prot_G01359 -> 2 Orthophosphate + Formate + H+, proton + 2,5-Diamino-6-(5-phospho-D-ribosylamino)pyrimidin-4(3H)-one in the chloroplast. GTP 7,8-8,9-dihydrolase (diphosphate-forming) (EC 3.5.4.25), encoded by ATYo_0_5G62810. Rhea 23704, 23705; KEGG R00425; MetaNetX MNXR198475.
- Adenosine 5-triphosphate + H+, proton + Riboflavin + 0.447846 prot_standard -> Adenosine 5-diphosphate + FMN; Riboflavin-5-phosphate in the chloroplast. riboflavin kinase; 2.7.1.26, no gene assigned. KEGG R00549; MetaNetX MNXR198808.
- NADPH + H+, proton + 5-Amino-6-(5'-phosphoribosylamino)uracil + 1.67493 prot_G01052 -> NADP+ + 5-Amino-6-(5'-phospho-D-ribitylamino)uracil in the chloroplast. aminodioxyphosphoribosylaminopyrimidine reductase; 1.1.1.193, encoded by ATYo_0_4G28230. Rhea 17845, 17846; KEGG R03458; MetaNetX MNXR198874.
- H2O, water + 5-Amino-6-(5'-phospho-D-ribitylamino)uracil + 3.49573 prot_G01176 -> Orthophosphate + 2 H+, proton + 5-Amino-6-(1-D-ribitylamino)uracil in the chloroplast. 5-amino-6-(5-phospho-D-ribitylamino)uracil phosphohydrolase (EC 3.1.3.104), encoded by ATYo_0_4G18750. Rhea 25197, 25198; KEGG R07280; MetaNetX MNXR198898.
- H2O, water + H+, proton + 2,5-Diamino-6-(5-phospho-D-ribosylamino)pyrimidin-4(3H)-one + 2.45614 prot_G01052 -> 5-Amino-6-(5'-phosphoribosylamino)uracil + Ammonia in the chloroplast. diaminohydroxyphosphoribosylaminopyrimidine deaminase; 3.5.4.26, encoded by ATYo_0_4G28230. Rhea 21868, 21869; KEGG R03459; MetaNetX MNXR198551.
- 2 H2O, water + Orthophosphate + 2 H+, proton + 6,7-Dimethyl-8-(D-ribityl)lumazine + 0.447846 prot_standard -> 5-Amino-6-(1-D-ribitylamino)uracil + L-3,4-Dihydroxybutan-2-one 4-phosphate in the chloroplast. lumazine synthase; 2.5.1.78 (reversible), no gene assigned. KEGG R04457; MetaNetX MNXR192629.
- 5-Amino-6-(1-D-ribitylamino)uracil + L-3,4-Dihydroxybutan-2-one 4-phosphate + 0.447846 prot_standard -> 2 H2O, water + Orthophosphate + 2 H+, proton + 6,7-Dimethyl-8-(D-ribityl)lumazine in the chloroplast. lumazine synthase; 2.5.1.78, no gene assigned. KEGG R04457; MetaNetX MNXR192629.
- Orthophosphate + 2 H+, proton + 5-Amino-6-(1-D-ribitylamino)uracil + 3.49573 prot_G01176 -> H2O, water + 5-Amino-6-(5'-phospho-D-ribitylamino)uracil in the chloroplast. 5-amino-6-(5-phospho-D-ribitylamino)uracil phosphohydrolase (reversible) (EC 3.1.3.104), encoded by ATYo_0_4G18750. Rhea 25197, 25198; KEGG R07280; MetaNetX MNXR198898.
- H+, proton + Ribulose 5-phosphate + 1.95385 prot_G01359 -> Formate + L-3,4-Dihydroxybutan-2-one 4-phosphate in the chloroplast. D-ribulose 5-phosphate formate-lyase (L-3,4-dihydroxybutan-2-one 4-phosphate-forming) (EC 4.1.99.12), encoded by ATYo_0_5G62810. KEGG R07281; MetaNetX MNXR190886.
- 2 6,7-Dimethyl-8-(D-ribityl)lumazine + 249.053 prot_G00545 -> Riboflavin + 5-Amino-6-(1-D-ribitylamino)uracil in the chloroplast. riboflavin synthase; 2.5.1.9, encoded by ATYo_0_2G20330. Rhea 20772, 20773; KEGG R00066; MetaNetX MNXR198700.
- Riboflavin [chloroplast] -> Riboflavin [cytosol]. riboflavin transporter, no gene assigned. Riboflavin produced in chloroplasts and metabolized in plastid, cytosol, mitochondrion according to Sandoval et al 2008 ( 10.1074/jbc.M803416200 )